Pyruvate metabolism in an organism or community that the file does not name
Subsystem of model_spneumoniaeR6 (BioSystemsUM/biomeneco), a genome-scale metabolic model of an organism or community that the file does not name. It holds 17 reactions and 19 genes.

1. AMP+Phosphoenolpyruvate+Orthophosphate=>ATP+Pyruvate+H2O (R00199_C3_in), EC 2.7.9.2
   AMP + Phosphoenolpyruvate + Orthophosphate -> H2O + Pyruvate + ATP  (inlasmic)
   Genes: spr0704

2. Pyruvate+Thiamindiphosphate=>2-(alpha-Hydroxyethyl)thiaminediphosphate+CO2 (R00014_C3_in), EC 1.2.4.1, 2.2.1.6, 4.1.1.1
   Thiamin diphosphate + Pyruvate -> 2-(alpha-Hydroxyethyl)thiamine diphosphate + CO2  (inlasmic)
   Genes: ilvH [spr0402] or ilvB [spr0401]

3. 2-(alpha-Hydroxyethyl)thiaminediphosphate+EnzymeN6-(lipoyl)lysine=>[Dihydrolipoyllysine-residueacetyltransferase]S-acetyldihydrolipoyllysine+Thiamindiphosphate (R03270_C3_in), EC 1.2.4.1
   2-(alpha-Hydroxyethyl)thiamine diphosphate + Enzyme N6-(lipoyl)lysine -> Thiamin diphosphate + [Dihydrolipoyllysine-residue acetyltransferase] S-acetyldihydrolipoyllysine  (inlasmic)

4. Acetyl-CoA+EnzymeN6-(dihydrolipoyl)lysine<=>CoA+[Dihydrolipoyllysine-residueacetyltransferase]S-acetyldihydrolipoyllysine (R02569_C3_in), EC 2.3.1.12
   Enzyme N6-(dihydrolipoyl)lysine + Acetyl-CoA <-> CoA + [Dihydrolipoyllysine-residue acetyltransferase] S-acetyldihydrolipoyllysine  (inlasmic)
   Genes: acoC [spr1049]

5. Pyruvate+Orthophosphate+Oxygen=>Acetylphosphate+Hydrogenperoxide+CO2 (R00207_C3_in), EC 1.2.3.3
   Oxygen + Pyruvate + Orthophosphate -> Acetyl phosphate + Hydrogen peroxide + CO2  (inlasmic)
   Genes: spxB [spr0642]

6. ATP+Acetate<=>ADP+Acetylphosphate (R00315_C3_in), EC 2.7.2.1
   ATP + Acetate <-> Acetyl phosphate + ADP  (inlasmic)
   Genes: ackA [spr1854]

7. Acetylphosphate+H2O=>Acetate+Orthophosphate (R00317_C3_in), EC 3.6.1.7
   H2O + Acetyl phosphate -> Orthophosphate + Acetate  (inlasmic)
   Genes: acyP [spr1789]

8. CoA+Acetylphosphate<=>Acetyl-CoA+Orthophosphate (R00230_C3_in), EC 2.3.1.8
   CoA + Acetyl phosphate <-> Acetyl-CoA + Orthophosphate  (inlasmic)
   Genes: pta [spr1007]

9. Acetaldehyde+CoA+NAD+<=>Acetyl-CoA+NADH+H+ (R00228_C3_in), EC 1.2.1.10
   CoA + Acetaldehyde + NAD+ <-> NADH + H+ + Acetyl-CoA  (inlasmic)
   Genes: adhE [spr1837]

10. 2Acetyl-CoA=>CoA+Acetoacetyl-CoA (R00238_C3_in), EC 2.3.1.9
   2 Acetyl-CoA -> CoA + Acetoacetyl-CoA  (inlasmic)

11. ATP+Acetyl-CoA+HCO3-+H+=>ADP+Orthophosphate+Malonyl-CoA (R00742_C3_in), EC 6.4.1.2
   H+ + Acetyl-CoA + ATP + HCO3- -> Orthophosphate + ADP + Malonyl-CoA  (inlasmic)
   Genes: accD [spr0386] and accA [spr0387] and spr0388

12. CoA+Pyruvate=>Acetyl-CoA+Formate (R00212_C3_in), EC 2.3.1.54
   CoA + Pyruvate -> Formate + Acetyl-CoA  (inlasmic)
   Genes: pflF [spr0232] or pfl [spr0415]

13. Pyruvate+NADH+H+=>(S)-Lactate+NAD+ (R00703_C3_in), EC 1.1.1.27
   NADH + H+ + Pyruvate -> (S)-Lactate + NAD+  (inlasmic)
   Genes: ldh [spr1100]

14. (S)-lactate+oxygen=>pyruvate+hydrogenperoxide (LCTO_in), EC 1.13.12.4
   Oxygen + (S)-Lactate -> Pyruvate + Hydrogen peroxide  (inlasmic)
   Genes: lctO [spr0627]

15. H2O+Phosphoenolpyruvate+CO2=>Orthophosphate+Oxaloacetate (R00345_C3_in), EC 4.1.1.31
   H2O + Phosphoenolpyruvate + CO2 -> Oxaloacetate + Orthophosphate  (inlasmic)
   Genes: ppc [spr0974]

16. ADP+Phosphoenolpyruvate=>ATP+Pyruvate (R00200_C3_in), EC 2.7.1.40
   Phosphoenolpyruvate + ADP -> Pyruvate + ATP  (inlasmic)
   Genes: pykF [spr0797]

17. EnzymeN6-(dihydrolipoyl)lysine+NAD+<=>EnzymeN6-(lipoyl)lysine+NADH+H+ (R07618_C3_in), EC 1.8.1.4
   Enzyme N6-(dihydrolipoyl)lysine + NAD+ <-> NADH + H+ + Enzyme N6-(lipoyl)lysine  (inlasmic)
   Genes: acoL [spr1048]